SRR9222232.asm1 (Gibbons-Lab/2021_microbiome_course_data): Polyprenyl Metabolism
Organism: an organism or community that the file does not name
6 reactions and 3 genes.
The model file names no subsystems; reactions are grouped by the subsystem or pathway that their identifiers have in BiGG, VMH, KEGG or MetaCyc, so a group may be only a fragment of its pathway.

reaction | equation | compartment | EC | gene rule | PMID
HMEDS | 2-C-methyl-D-erythritol 2,4-cyclodiphosphate + 2 Reduced ferredoxin -> 2 Oxidized ferredoxin + H2O + Hmbpp c | cytosol | - | k79_24_39 | -
HMEDR | 2 H+ + Hmbpp c + NADH -> H2O + Isopentenyl diphosphate + NAD+ | cytosol | - | - | -
Decaprenyl synthase | Farnesyl diphosphate + 7 Isopentenyl diphosphate -> All trans Decaprenyl diphosphate + 7 Diphosphate | cytosol | 2.5.1.91 | k79_4_19 or k79_93_77 | -
Undecaprenyl-diphosphate synthase | All trans Decaprenyl diphosphate + Isopentenyl diphosphate + H+ -> Diphosphate + Undecaprenyl diphosphate | cytosol | - | k79_4_19 | -
IPDPUDCT | Geranylgeranyl diphosphate + 7 Isopentenyl diphosphate + H+ -> 7 Diphosphate + Undecaprenyl diphosphate | cytosol | - | k79_4_19 | -
2C-methyl-D-erythritol 2,4 cyclodiphosphate dehydratase | 2-C-methyl-D-erythritol 2,4-cyclodiphosphate + H+ -> 1-hydroxy-2-methyl-2-(E)-butenyl 4-diphosphate + H2O | cytosol | - | k79_24_39 | -

Genes: k79_4_19, k79_93_77, k79_24_39